Nitrogen metabolism - Streptococcus pneumoniae AP200 (serotype 11A)
KEGG pathway snp00910
Organism: Streptococcus pneumoniae AP200 (serotype 11A) (Prokaryotes > Bacteria > Bacilli > Streptococcus)
Derived from the reference map by orthology, which does not show that the pathway is active here.
Class: Metabolism > Energy metabolism

The biological process of the nitrogen cycle is a complex interplay among different microorganisms catalyzing different reactions, where nitrogen is found in various oxidation states ranging from +5 in nitrate to -3 in ammonia. The core nitrogen cycle involves four reduction pathways and two oxidation pathways. Nitrogen fixation is the process of reducing atmospheric molecular nitrogen to ammonia, a biologically useful reduced form incorporated into amino acids and other vital compounds. The ability of fixing atmospheric nitrogen by the nitrogenase enzyme complex is present in restricted prokaryotes (diazotrophs). The other reduction pathways are assimilatory nitrate reduction and dissimilatory nitrate reduction both for conversion to ammonia, and denitrification. Denitrification is a respiration in which nitrate or nitrite is reduced as a terminal electron acceptor under low oxygen or anoxic conditions, producing gaseous nitrogen compounds (N2, NO and N2O) to the atmosphere. The two oxidation pathways are nitrification and anaerobic ammonium oxidation (anammox). Nitrification is the oxidation of ammonia (NH3) with oxygen into nitrite followed by the oxidation of nitrite into nitrate. The first step is performed by ammonia-oxidizing microorganisms (e.g., Nitrosomonas and Nitrosococcus) and the second step by nitrite-oxidizing microorganisms (e.g., Nitrobacter). Anammox is a biochemical process of oxidizing ammonium (NH4+) into dinitrogen gas (N2) using nitrite as an electron acceptor. It occurs in the anammoxosome, a membrane bound compartment inside the cytoplasm, of anammox bacteria (e.g., Planctomycetes).

## Reactions
* Carbamoyl phosphate => Carbamate. ATP + Carbamate <=> ADP + Carbamoyl phosphate (R01395, EC 2.7.2.2). Catalysed by carbamate kinase: SPAP_2199.
* Ammonia => L-Glutamine. ATP + L-Glutamate + Ammonia <=> ADP + Orthophosphate + L-Glutamine (R00253, EC 6.3.1.2). Catalysed by glutamine synthetase: SPAP_0504.
* L-Glutamate <=> Ammonia. L-Glutamate + NADP+ + H2O <=> 2-Oxoglutarate + Ammonia + NADPH + H+ (R00248, EC 1.4.1.4). Catalysed by glutamate dehydrogenase (NADP+): SPAP_1330.
* CO2 => HCO3-. HCO3- + H+ <=> CO2 + H2O (R10092, EC 4.2.1.1). Catalysed by carbonic anhydrase: SPAP_0076.
